Ascorbate and aldarate metabolism in Lachnospiraceae bacterium GAM79 / [Clostridium] sp. CAG:91 & sp. 2789STDY5834873 (metagenomic species pangenome msp_0075)
Subsystem of Gut microbiome atlas model msp_0075, a genome-scale metabolic model of Lachnospiraceae bacterium GAM79 / [Clostridium] sp. CAG:91 & sp. 2789STDY5834873 (metagenomic species pangenome msp_0075). It holds 4 reactions.
The model file names no subsystems; reactions are grouped by the subsystem or pathway that their identifiers have in BiGG, VMH, KEGG or MetaCyc, so a group may be only a fragment of its pathway.

reaction | equation | compartment | EC | gene rule | PMID
rxn02122: D-Glucuronolactone:NAD+ oxidoreductase | 2 H2O + NAD + Glucurone => NADH + 3 H+ + D-Glucarate | cytosol | 1.2.1.3 | - | -
rxn07486 | L-Ascorbate + H+ + Protein N-pros-phosphohistidine => Protein histidine + L-Ascorbate 6-phosphate | cytosol | 2.7.1.69 | - | -
rxn07492: L-ascorbate 6-phosphate lactonase | H2O + L-Ascorbate 6-phosphate => 3-keto-L-gulonate-6-phosphate | cytosol | 3.1.1.- | - | -
rxn07489 | H2O + L-Galactose 1-phosphate => Phosphate + H+ + L-Galactose | cytosol | 3.1.3.- | - | -